NT5022 (franciscozorrilla/melanie_screen_GEMs): ATP-driven transport
Organism: an organism or community that the file does not name
3 reactions and 10 genes.
The model file names no subsystems; reactions are grouped by the subsystem or pathway that their identifiers have in BiGG, VMH, KEGG or MetaCyc, so a group may be only a fragment of its pathway.

reaction | equation | compartment | EC | gene rule | PMID
ARGabc: L-arginine transport via ABC system | ATP [cytosol] + H2O [cytosol] + L-Arginine [extracellular space] → ADP [cytosol] + L-Arginine [cytosol] + H+ [cytosol] + Phosphate [cytosol] | several | 3.6.3.21 | NZ_CP028341_1_1070 or NZ_CP028341_1_482 or (NZ_CP028341_1_479 and NZ_CP028341_1_592 and NZ_CP028341_1_596) | -
LYSabc: L-lysine transport via ABC system | ATP [cytosol] + H2O [cytosol] + L-Lysine [extracellular space] → ADP [cytosol] + H+ [cytosol] + L-Lysine [cytosol] + Phosphate [cytosol] | several | 3.6.3.21 | NZ_CP028341_1_482 | -
THRabc: L-threonine transport via ABC system | ATP [cytosol] + H2O [cytosol] + L-Threonine [extracellular space] → ADP [cytosol] + H+ [cytosol] + Phosphate [cytosol] + L-Threonine [cytosol] | several | - | NZ_CP028341_1_452 or (NZ_CP028341_1_451 and NZ_CP028341_1_452 and NZ_CP028341_1_453 and NZ_CP028341_1_454 and NZ_CP028341_1_455) | -

Genes: NZ_CP028341_1_1070, NZ_CP028341_1_482, NZ_CP028341_1_479, NZ_CP028341_1_592, NZ_CP028341_1_596, NZ_CP028341_1_452, NZ_CP028341_1_451, NZ_CP028341_1_453, NZ_CP028341_1_454, NZ_CP028341_1_455